Pathway: Mismatch repair - Wolbachia endosymbiont of Onchocerca ochengi
KEGG pathway woo03430
Organism: Wolbachia endosymbiont of Onchocerca ochengi (Prokaryotes > Bacteria > Alphaproteobacteria > Wolbachia)
Genes are placed on KEGG's reference pathway by orthology. The organism may not use every step.
Class: Genetic Information Processing > Replication and repair

DNA mismatch repair (MMR) is a highly conserved biological pathway that plays a key role in maintaining genomic stability. MMR corrects DNA mismatches generated during DNA replication, thereby preventing mutations from becoming permanent in dividing cells. MMR also suppresses homologous recombination and was recently shown to play a role in DNA damage signaling. Defects in MMR are associated with genome-wide instability, predisposition to certain types of cancer including HNPCC, resistance to certain chemotherapeutic agents, and abnormalities in meiosis and sterility in mammalian systems. The Escherichia coli MMR pathway has been extensively studied and is well characterized. In E. coli, the mismatch-activated MutS-MutL-ATP complex licenses MutH to incise the nearest unmethylated GATC sequence. UvrD and an exonuclease generate a gap. This gap is filled by pol III and DNA ligase. The GATC sites are then methylated by Dam. Several human MMR proteins have been identified based on their homology to E. coli MMR proteins. These include human homologs of MutS and MutL. Although E. coli MutS and MutL proteins are homodimers, human MutS and MutL homologs are heterodimers. The role of hemimethylated dGATC sites as a signal for strand discrimination is not conserved from E. coli to human. Human MMR is presumed to be nick-directed in vivo, and is thought to discriminate daughter and template strands using a strand-specific nick.

Genes:
* wOo_01030: DNA mismatch repair protein [K03555]
* wOo_01730: DNA mismatch repair ATPase MutL [K03572]
* wOo_02480: superfamily I DNA RNA helicase [K03657; EC 5.6.2.4]
* wOo_01160: single-stranded DNA-specific exonuclease RecJ [K07462; EC 3.1.-.-]
* wOo_08360: single-stranded DNA-binding protein ssb [K03111]
* wOo_09170: DNA polymerase III alpha subunit [K02337; EC 2.7.7.7]
* wOo_03770: DNA polymerase III beta clamp subunit [K02338; EC 2.7.7.7]
* wOo_07450: DNA polymerase III gammatau subunit [K02343; EC 2.7.7.7]
* wOo_08740: DNA polymerase III delta subunit [K02340; EC 2.7.7.7]
* wOo_03850: ATPase involved in DNA replication HolB [K02341; EC 2.7.7.7]
* wOo_09320: DNA polymerase III epsilon subunit [K02342; EC 2.7.7.7]
* wOo_06920: NAD-dependent DNA ligase Lig [K01972; EC 6.5.1.2]
